SRR9222477.asm1 (Gibbons-Lab/2021_microbiome_course_data): Iron uptake and metabolism
Organism: an organism or community that the file does not name
11 reactions and 8 genes.
The model file names no subsystems; reactions are grouped by the subsystem or pathway that their identifiers have in BiGG, VMH, KEGG or MetaCyc, so a group may be only a fragment of its pathway.

reaction | equation | compartment | EC | gene rule | PMID
L Aspartate 3 hydroxylase | 2-Oxoglutarate + L-Aspartate + O2 → Erythro 3 HydroxyL aspartate + CO2 + Succinate | cytosol | - | - | -
Ferribactin synthase  P putida specific | L-2,4-Diaminobutanoate + Erythro 3 HydroxyL aspartate + L-Aspartate + Glycine + N5 hydroxyL ornithine + Ornithine + L-Serine + H+ → Ferribactin Pputida KT2440 specific + 6 H2O | cytosol | - | k141_139_32 | -
Carboxymycobactin secretion  to periplasm | Carboxymycobactin T (R=8 carbon, final carbon is carboxyl group) [cytosol] + H+ [periplasm] → Carboxymycobactin T (R=8 carbon, final carbon is carboxyl group) [periplasm] + H+ [cytosol] | several | - | - | -
Carboxymycobactin secretion  to extracellular | Carboxymycobactin T (R=8 carbon, final carbon is carboxyl group) [periplasm] + H+ [periplasm] → Carboxymycobactin T (R=8 carbon, final carbon is carboxyl group) [extracellular space] + H+ [cytosol] | several | - | - | -
Iron transport from ferric dicitrate via ABC system  periplasm | ATP [cytosol] + Fe(III)dicitrate [periplasm] + H2O [cytosol] → ADP [cytosol] + Fe(III)dicitrate [cytosol] + H+ [cytosol] + Phosphate [cytosol] | several | - | k141_155_7 or (k141_155_8 and k141_36_12) | -
Ferric dicitrate chelation | 2 Citrate + Iron (Fe3+) ⇌ Fe(III)dicitrate | cytosol | - | none (spontaneous) | -
L ornithine 5 monooxygenase | NADH + O2 + Ornithine → H2O + N5 hydroxyL ornithine + NAD+ | cytosol | - | - | -
Pyoverdine maduration I | Ferribactin Pputida KT2440 specific → Pyoverdine precursor I | periplasm | - | k141_99_115 | -
Pyoverdine maduration 2 | Pyoverdine precursor I → Pyoverdine P putida specific | periplasm | - | k141_115_54 | -
Pyoverdine export system | ATP [cytosol] + H2O [cytosol] + Pyoverdine P putida specific [periplasm] → ADP [cytosol] + H+ [cytosol] + Phosphate [cytosol] + Pyoverdine P putida specific [extracellular space] | several | - | k141_169_103 and k141_53_57 | -
Ferripyoverdine complex formation  P putida KT2440 specific | Iron (Fe3+) + Pyoverdine P putida specific ⇌ Ferrypyoverdine P putida KT2440 specific | extracellular space | - | none (spontaneous) | -